Phenylalanine metabolism in Carboxydothermus hydrogenoformans
Subsystem of 129958.0 (lanl/friendlyNets), a genome-scale metabolic model of Carboxydothermus hydrogenoformans. It holds 5 reactions and 11 genes.
The model file names no subsystems; reactions are grouped by the subsystem or pathway that their identifiers have in BiGG, VMH, KEGG or MetaCyc, so a group may be only a fragment of its pathway.

1. acetaldehyde:NAD+ oxidoreductase (CoA-acetylating), EC 1.2.1.10
   Acetaldehyde + NAD + CoA <-> NADH + Acetyl-CoA + H+  (cytosol)
   Genes: ABB13929.1 or ABB15392.1 or ABB13929.1 or ABB14374.1

2. (S)-3-hydroxyacyl-CoA:NAD+ oxidoreductase, EC 1.1.1.157, 1.1.1.35
   (3S)-3-Hydroxyadipyl-CoA + NAD + 4 H+ <-> 3-Oxoadipyl-CoA + NADH  (cytosol)
   Genes: ABB14715.1

3. 4-hydroxy-2-oxopentanoate pyruvate-lyase (acetaldehyde-forming), EC 4.1.3.39
   Pyruvate + Acetaldehyde <-> 4-Hydroxy-2-oxovalerate  (cytosol)
   Genes: ABB15464.1

4. 2-oxopent-4-enoate hydratase, EC 4.2.1.80
   Oxopent-4-enoate + H2O -> 4-Hydroxy-2-oxovalerate  (cytosol)
   Genes: ABB15365.1 or ABB13965.1

5. L-Phenylalanine:2-oxoglutarate aminotransferase, EC 2.6.1.1, 2.6.1.5, 2.6.1.57
   2-Oxoglutarate + L-Phenylalanine <-> L-Glutamate + Phenylpyruvate  (cytosol)
   Genes: ABB15291.1 or ABB13904.1 or ABB14858.1 or ABB13904.1 or ABB15761.1

Genes: ABB13929.1, ABB15392.1, ABB14374.1, ABB14715.1, ABB15464.1, ABB15365.1, ABB13965.1, ABB15291.1, ABB13904.1, ABB14858.1, ABB15761.1